One subsystem of Path2Models BMID000000141012, a genome-scale metabolic model of Aeromonas hydrophila subsp. hydrophila (strain ATCC 7966 / NCIB 9240): 2 reactions and 4 genes.
The model assigns no subsystems; reactions are grouped by the KEGG pathway of their KEGG reaction, so a group may be only a fragment of its pathway. Arrows are two-way because the pipeline did not curate directions.

1. L-tyrosine:2-oxoglutarate aminotransferase, EC 2.6.1.1, 2.6.1.5, 2.6.1.57, 2.6.1.9
   2-oxoglutarate + L-tyrosine zwitterion <=> 3-(4-hydroxyphenyl)pyruvate + L-glutamate  (intracellular)
   Genes: AHA_RS14070 [AHA_2783] or hisC [AHA_2194] or AHA_RS03140 [AHA_0624]

2. Prephenate:NAD+ oxidoreductase(decarboxylating), EC 1.3.1.12, 1.3.1.43, 1.3.1.52
   prephenate + NAD(+) <=> NADH(2-) + CO(2) + 3-(4-hydroxyphenyl)pyruvate  (intracellular)
   Genes: tyrA [AHA_1655]

Subsystem: Novobiocin biosynthesis